AGORA2 Streptococcus agalactiae FSL S3 222: Beta-alanine metabolism
Organism: Streptococcus agalactiae FSL S3 222
5 reactions and 10 genes.

1. Aminobutyraldehyde Dehydrogenase, EC 1.2.1.-, 1.2.1.19, 1.2.1.3
   4-Aminobutanal + H2O + NAD+ => 4-Aminobutanoate + 2 H+ + NADH  (cytosol)
   Genes: SAG0020_RS0110130 or WP_000542446.1
   Rhea 19108; KEGG R02549; MetaNetX MNXR95191

2. beta-Alanyl-CoA cmmonia-lyase
   beta-Alanyl-CoA <=> H+ + Ammonium + acryloyl-CoA(4-)  (cytosol)
   Genes: WP_000164578.1 or SAG0020_RS0109455

3. beta-Alanyl-N(pai)-methyl-L-histidine hydrolase
   Anserine + H2O <=> 3-Methylhistidine + beta-alanine  (cytosol)
   Genes: SAG0020_RS0111020

4. N-(D-1-carboxyethyl)-beta-alanine:NAD+ oxidoreductase(beta-alanine-forming)
   beta-Alanopine + H2O + NAD+ <=> beta-alanine + H+ + NADH + Pyruvate  (cytosol)
   Genes: SAG0020_RS0104980 or QOR44_RS06445 [WP_000166043.1] or WP_000358404.1

5. N-Acetyl-beta-alanine amidohydrolase
   H2O + N-Acetyl-beta-alanine <=> Acetate + beta-alanine  (cytosol)
   Genes: nagA [WP_000170470.1] or SAG0020_RS0109360

Genes: SAG0020_RS0110130, WP_000542446.1, WP_000164578.1, SAG0020_RS0109455, SAG0020_RS0111020, SAG0020_RS0104980, QOR44_RS06445, WP_000358404.1, nagA, SAG0020_RS0109360